A KEGG organism pathway
Organism: Wolbachia endosymbiont of Cruorifilaria tuberocauda (Prokaryotes > Bacteria > Alphaproteobacteria > Wolbachia)
Projected from a reference pathway through KEGG orthologs, so not all of it need apply to this organism.

[Reactions]
  Thiamin diphosphate => Thiamin triphosphate. Thiamin diphosphate + ADP <=> Thiamin triphosphate + AMP (R11319, EC 2.7.4.3). Catalysed by adenylate kinase: GOY13_01420.
  [Enzyme]-cysteine + L-Cysteine => [Enzyme]-S-sulfanylcysteine. [Enzyme]-cysteine + L-Cysteine <=> [Enzyme]-S-sulfanylcysteine + L-Alanine (R07460, EC 2.8.1.7). Catalysed by cysteine desulfurase: GOY13_02735, GOY13_02905.

The pathway described above: Thiamine metabolism - Wolbachia endosymbiont of Cruorifilaria tuberocauda
KEGG pathway wet00730
Class: Metabolism > Metabolism of cofactors and vitamins
